One subsystem of Path2Models BMID000000140804, a genome-scale metabolic model of Jonesia denitrificans (strain ATCC 14870 / DSM 20603 / CIP 55134): 41 reactions and 57 genes.
The model assigns no subsystems; reactions are grouped by the KEGG pathway of their KEGG reaction, so a group may be only a fragment of its pathway. Arrows are two-way because the pipeline did not curate directions.

1. D-fructose-1,6-bisphosphate D-glyceraldehyde-3-phosphate-lyase (glycerone-phosphate-forming), EC 4.1.2.13
   D-fructofuranose 1,6-bisphosphate(4-) ⇌ D-glyceraldehyde 3-phosphate + glycerone phosphate  (intracellular)
   Genes: Jden_2420 or MetaCyc_GH77_1575_MONOMER or MetaCyc_GH77_2499_MONOMER
   KEGG R01068, R01070

2. D-glyceraldehyde-3-phosphate:NAD+ oxidoreductase (phosphorylating), EC 1.2.1.12, 1.2.1.13, 1.2.1.59
   H(+) + NADH(2-) + 3-phosphonato-D-glyceroyl phosphate(4-) ⇌ D-glyceraldehyde 3-phosphate + NAD(+) + phosphate  (intracellular)
   Genes: Jden_1256 or MetaCyc_GH77_1294_MONOMER
   KEGG R01061

3. D-glyceraldehyde-3-phosphate aldose-ketose-isomerase, EC 5.3.1.1
   glycerone phosphate ⇌ D-glyceraldehyde 3-phosphate  (intracellular)
   Genes: Jden_1258 or MetaCyc_GH77_1296_MONOMER
   KEGG R01015

4. D-glyceraldehyde-3-phosphate:NADP+ oxidoreductase (phosphorylating), EC 1.2.1.13, 1.2.1.59
   H(+) + 3-phosphonato-D-glyceroyl phosphate(4-) + NADPH ⇌ NADP(+) + D-glyceraldehyde 3-phosphate + phosphate  (intracellular)
   Genes: Jden_1256
   KEGG R01063

5. Acetaldehyde:NADP+ oxidoreductase, EC 1.2.1.3, 1.2.1.4, 1.2.1.5
   H2O + NADP(+) + acetaldehyde ⇌ 2 H(+) + acetate + NADPH  (intracellular)
   Genes: Jden_1965
   KEGG R00711

6. Acetaldehyde:NAD+ oxidoreductase, EC 1.17.1.4, 1.2.1.18, 1.2.1.19, 1.2.1.21, 1.2.1.22, 1.2.1.24, 1.2.1.28, 1.2.1.3, 1.2.1.31, 1.2.1.32, 1.2.1.36, 1.2.1.39, 1.2.1.41, 1.2.1.46, 1.2.1.47, 1.2.1.48, 1.2.1.5, 1.2.1.69, 1.2.1.8, 1.5.1.12
   H2O + acetaldehyde + NAD(+) ⇌ 2 H(+) + NADH(2-) + acetate  (intracellular)
   Genes: Jden_1965 or MetaCyc_GH77_2025_MONOMER
   KEGG R00710

7. Acetate:CoA ligase (AMP-forming), EC 6.2.1.1
   diphosphate(3-) + AMP + acetyl-CoA(4-) ⇌ CoA + acetate + ATP  (intracellular)
   Genes: Jden_2230 or MetaCyc_GH77_2300_MONOMER
   KEGG R00235

8. Acetate:CoA ligase (ADP-forming), EC 6.2.1.13
   CoA + acetate + ATP ⇌ acetyl-CoA(4-) + ADP + phosphate  (intracellular)
   Genes: Jden_2230
   KEGG R00229

9. acetyl-CoA:enzyme N6-(dihydrolipoyl)lysine S-acetyltransferase, EC 2.3.1.12
   dihydrolipoylprotein + acetyl-CoA(4-) ⇌ CoA + [Dihydrolipoyllysine-residue acetyltransferase] S-acetyldihydrolipoyllysine  (intracellular)
   Genes: Jden_2466 or Jden_0836 or Jden_1475 or Jden_1512 or Jden_2467 or Jden_2468
   KEGG R02569

10. R03270, EC 1.2.4.1
   H(+) + [Dihydrolipoyllysine-residue acetyltransferase] S-acetyldihydrolipoyllysine + Thiamine diphosphate ⇌ 2-Hydroxyethyl-ThPP + Enzyme N6-(lipoyl)lysine  (intracellular)
   Genes: Jden_1512 or Jden_2467 or Jden_2468 or Jden_0836 or Jden_1475 or Jden_2466
   KEGG R03270

11. pyruvate:thiamin diphosphate acetaldehydetransferase (decarboxylating), EC 1.2.4.1, 2.2.1.6, 4.1.1.1
   H(+) + H(+) + pyruvate + Thiamine diphosphate ⇌ CO(2) + 2-Hydroxyethyl-ThPP  (intracellular)
   Genes: Jden_1512 or Jden_2467 or Jden_2468 or Jden_1709 or Jden_1710 or Jden_0836 or Jden_1475 or Jden_2466 or MetaCyc_GH77_2548_MONOMER
   KEGG R00014

12. pyruvate:ferredoxin 2-oxidoreductase (CoA-acetylating), EC 1.2.7.-, 1.2.7.1
   H(+) + CO(2) + reduced ferredoxin + acetyl-CoA(4-) ⇌ CoA + oxidized ferredoxin + pyruvate  (intracellular)
   Genes: Jden_0836 or Jden_1398 or Jden_1475 or Jden_1512 or Jden_2466 or Jden_2467 or Jden_2468
   KEGG R01196

13. (S)-Lactate:NAD+ oxidoreductase, EC 1.1.1.27
   H(+) + NADH(2-) + pyruvate ⇌ (S)-lactate + NAD(+)  (intracellular)
   Genes: Jden_1053 or MetaCyc_GH77_1084_MONOMER
   KEGG R00703

14. ethanol:NAD+ oxidoreductase, EC 1.1.1.1, 1.1.1.6, 1.1.1.71, 1.1.1.78
   H(+) + NADH(2-) + acetaldehyde ⇌ ethanol + NAD(+)  (intracellular)
   Genes: Jden_1798 or MetaCyc_GH77_1856_MONOMER
   KEGG R00754

15. Ethanol:NADP+ oxidoreductase, EC 1.1.1.1, 1.1.1.184, 1.1.1.191, 1.1.1.2, 1.1.1.21, 1.1.1.215, 1.1.1.263, 1.1.1.265, 1.1.1.283, 1.1.1.71, 1.1.1.72, 1.1.1.79, 1.1.1.91
   H(+) + NADPH + acetaldehyde ⇌ ethanol + NADP(+)  (intracellular)
   Genes: Jden_1798
   KEGG R00746

16. ethanol:cytochrome c oxidoreductase, EC 1.1.2.8
   2 H(+) + 2 ferrocytochrome c + acetaldehyde ⇌ 2 ferricytochrome c + ethanol  (intracellular)
   Genes: Jden_1798
   KEGG R05198

17. ethanol:cytochrome c oxidoreductase, EC 1.1.2.7
   2 H(+) + 2 a reduced cytochrome cL + acetaldehyde ⇌ ethanol + 2 Cytochrome cL  (intracellular)
   Genes: Jden_1798
   KEGG R09127

18. enzyme N6-(dihydrolipoyl)lysine:NAD+ oxidoreductase, EC 1.8.1.4
   H(+) + NADH(2-) + Enzyme N6-(lipoyl)lysine ⇌ dihydrolipoylprotein + NAD(+)  (intracellular)
   Genes: Jden_0836 or Jden_1475 or Jden_1476 or Jden_1806 or Jden_1512 or Jden_2466 or Jden_2467 or Jden_2468
   KEGG R07618

19. ATP:pyruvate 2-O-phosphotransferase, EC 2.7.1.40
   pyruvate + ATP ⇌ H(+) + ADP + phosphoenolpyruvate  (intracellular)
   Genes: Jden_1221 or Jden_0976 or MetaCyc_GH77_1258_MONOMER
   KEGG R00200

20. 2-phospho-D-glycerate hydro-lyase (phosphoenolpyruvate-forming), EC 4.2.1.11
   H2O + phosphoenolpyruvate ⇌ 2-phospho-D-glycerate  (intracellular)
   Genes: Jden_1924 or MetaCyc_GH77_1983_MONOMER
   KEGG R00658

21. 2-Phospho-D-glycerate 2,3-phosphomutase, EC 5.4.2.1, 5.4.2.4
   3-phospho-D-glycerate ⇌ 2-phospho-D-glycerate  (intracellular)
   Genes: Jden_1640 or Jden_2086 or MetaCyc_GH77_533_MONOMER or MetaCyc_GH77_1670_MONOMER or MetaCyc_GH77_1690_MONOMER or MetaCyc_GH77_2148_MONOMER
   KEGG R01518

22. ATP:oxaloacetate carboxy-lyase (transphosphorylating;phosphoenolpyruvate-forming), EC 4.1.1.49
   CO(2) + ADP + phosphoenolpyruvate ⇌ ATP + oxaloacetate  (intracellular)
   KEGG R00341

23. ATP:D-fructose-6-phosphate 1-phosphotransferase, EC 2.7.1.11
   H(+) + D-fructofuranose 1,6-bisphosphate(4-) + ADP ⇌ ATP + beta-D-fructofuranose 6-phosphate(2-)  (intracellular)
   Genes: Jden_1228 or MetaCyc_GH77_1482_MONOMER or MetaCyc_GH77_1266_MONOMER
   KEGG R00756, R04779

24. alpha-D-Glucose 6-phosphate ketol-isomerase, EC 5.3.1.9
   beta-D-fructofuranose 6-phosphate(2-) ⇌ alpha-D-glucose 6-phosphate(2-)  (intracellular)
   Genes: Jden_0370 or MetaCyc_GH77_379_MONOMER
   KEGG R02740

25. Protein-N(pai)-phosphohistidine:sugar N(pai)-phosphotransferase, EC 2.7.1.69
   2 H(+) + alpha-D-glucose 6-phosphate(2-) + Protein histidine ⇌ D-glucopyranose + Protein N(pi)-phospho-L-histidine  (intracellular)
   Genes: Jden_0939
   KEGG R02738

26. Protein-N(pai)-phosphohistidine:sugar N(pai)-phosphotransferase, EC 2.7.1.69
   2 H(+) + arbutin 6-phosphate + Protein histidine ⇌ hydroquinone O-beta-D-glucopyranoside + Protein N(pi)-phospho-L-histidine  (intracellular)
   Genes: Jden_0939
   KEGG R05132

27. Protein-N(pai)-phosphohistidine:sugar N(pai)-phosphotransferase, EC 2.7.1.69
   2 H(+) + salicin-6-phosphate + Protein histidine ⇌ salicin + Protein N(pi)-phospho-L-histidine  (intracellular)
   Genes: Jden_0939
   KEGG R04394

28. alpha-D-Glucose 1-phosphate 1,6-phosphomutase, EC 5.4.2.10, 5.4.2.2, 5.4.2.5, 5.4.2.6, 5.4.2.8
   alpha-D-glucose 6-phosphate(2-) ⇌ alpha-D-glucose 1-phosphate(2-)  (intracellular)
   Genes: Jden_0258 or MetaCyc_GH77_262_MONOMER or MetaCyc_GH77_858_MONOMER
   KEGG R00959

29. alpha-D-Glucose 6-phosphate ketol-isomerase, EC 5.1.3.15, 5.3.1.9
   alpha-D-glucose 6-phosphate(2-) ⇌ beta-D-glucose 6-phosphate(2-)  (intracellular)
   Genes: Jden_0370 or Jden_0126
   KEGG R02739

30. D-glucose-6-phosphate aldose-ketose-isomerase, EC 5.3.1.9
   beta-D-fructofuranose 6-phosphate(2-) ⇌ beta-D-glucose 6-phosphate(2-)  (intracellular)
   Genes: Jden_0370 or MetaCyc_GH77_379_MONOMER
   KEGG R00771, R03321

31. ATP:beta-D-glucose 6-phosphotransferase, EC 2.7.1.1, 2.7.1.2
   H(+) + beta-D-glucose 6-phosphate(2-) + ADP ⇌ beta-D-glucose + ATP  (intracellular)
   Genes: Jden_0238 or Jden_1441 or Jden_1492 or MetaCyc_GH77_1485_MONOMER
   KEGG R01600

32. Polyphosphate:D-glucose 6-phosphotransferase, EC 2.7.1.63
   beta-D-glucose + an oligophosphate ⇌ an oligophosphate + beta-D-glucose 6-phosphate(2-)  (intracellular)
   Genes: Jden_1492 or Jden_0238 or Jden_1441
   KEGG R02187

33. Polyphosphate:D-glucose 6-phosphotransferase, EC 2.7.1.63
   an oligophosphate + alpha-D-glucose ⇌ an oligophosphate + alpha-D-glucose 6-phosphate(2-)  (intracellular)
   Genes: Jden_1492 or Jden_0238 or Jden_1441
   KEGG R02189

34. ATP:alpha-D-glucose 6-phosphotransferase, EC 2.7.1.1, 2.7.1.2
   H(+) + alpha-D-glucose 6-phosphate(2-) + ADP ⇌ ATP + alpha-D-glucose  (intracellular)
   Genes: Jden_0238 or Jden_1441 or Jden_1492
   KEGG R01786

35. alpha-D-Glucose 6-phosphate phosphohydrolase, EC 3.1.3.9
   H2O + alpha-D-glucose 6-phosphate(2-) ⇌ phosphate + alpha-D-glucose  (intracellular)
   Genes: Jden_0238 or Jden_1441 or Jden_1492
   KEGG R01788

36. ADP:D-glucose 6-phosphotransferase, EC 2.7.1.147
   H(+) + AMP + alpha-D-glucose 6-phosphate(2-) ⇌ ADP + alpha-D-glucose  (intracellular)
   Genes: Jden_0238 or Jden_1441 or Jden_1492
   KEGG R09085

37. D-glucose 1-epimerase, EC 5.1.3.3
   beta-D-glucose ⇌ alpha-D-glucose  (intracellular)
   Genes: MetaCyc_GH77_129_MONOMER or MetaCyc_GH77_748_MONOMER
   KEGG R01602

38. ADP:D-glucose 6-phosphotransferase, EC 2.7.1.147
   H(+) + AMP + beta-D-glucose 6-phosphate(2-) ⇌ beta-D-glucose + ADP  (intracellular)
   Genes: Jden_0238 or Jden_1441 or Jden_1492
   KEGG R09086

39. D-Fructose-1,6-bisphosphate 1-phosphohydrolase, EC 3.1.3.11
   H2O + D-fructofuranose 1,6-bisphosphate(4-) ⇌ beta-D-fructofuranose 6-phosphate(2-) + phosphate  (intracellular)
   Genes: Jden_1228 or MetaCyc_GH77_270_MONOMER
   KEGG R00762, R04780

40. ADP:D-fructose-6-phosphate 1-phosphotransferase, EC 2.7.1.146
   H(+) + AMP + D-fructofuranose 1,6-bisphosphate(4-) ⇌ ADP + beta-D-fructofuranose 6-phosphate(2-)  (intracellular)
   Genes: Jden_1228
   KEGG R05805, R09084

41. ATP:3-phospho-D-glycerate 1-phosphotransferase, EC 2.7.2.3
   3-phosphonato-D-glyceroyl phosphate(4-) + ADP ⇌ 3-phospho-D-glycerate + ATP  (intracellular)
   Genes: Jden_1257 or MetaCyc_GH77_1295_MONOMER
   KEGG R01512

Subsystem: Glycolysis / Gluconeogenesis